A KEGG organism pathway
Organism: Bdellovibrio sp. NC01 (Prokaryotes > Bacteria > Bdellovibrionota > Bdellovibrio)
The steps and any description are KEGG's general ones. This genome's genes are matched to them by orthology.

[Reaction sequence 1]
1. D-Fructose 6-phosphate => D-Glucosamine 6-phosphate. L-Glutamine + D-Fructose 6-phosphate <=> L-Glutamate + D-Glucosamine 6-phosphate (R00768, EC 2.6.1.16). Catalysed by glutamine---fructose-6-phosphate transaminase (isomerizing): glmS (DOE51_16845).
2. D-Glucosamine 6-phosphate <=> alpha-D-Glucosamine 1-phosphate. alpha-D-Glucosamine 1-phosphate <=> D-Glucosamine 6-phosphate (R02060, EC 5.4.2.10). Catalysed by phosphoglucosamine mutase: DOE51_09130.
3. alpha-D-Glucosamine 1-phosphate => N-Acetyl-alpha-D-glucosamine 1-phosphate. Acetyl-CoA + alpha-D-Glucosamine 1-phosphate <=> CoA + N-Acetyl-alpha-D-glucosamine 1-phosphate (R05332, EC 2.3.1.157). Catalysed by bifunctional UDP-N-acetylglucosamine pyrophosphorylase / glucosamine-1-phosphate N-acetyltransferase: glmU (DOE51_16850).
4. N-Acetyl-alpha-D-glucosamine 1-phosphate => UDP-N-acetyl-alpha-D-glucosamine. UTP + N-Acetyl-alpha-D-glucosamine 1-phosphate <=> Diphosphate + UDP-N-acetyl-alpha-D-glucosamine (R00416, EC 2.7.7.23). Catalysed by bifunctional UDP-N-acetylglucosamine pyrophosphorylase / glucosamine-1-phosphate N-acetyltransferase: glmU.
5. UDP-N-acetyl-alpha-D-glucosamine => UDP-N-acetyl-3-(1-carboxyvinyl)-D-glucosamine. Phosphoenolpyruvate + UDP-N-acetyl-alpha-D-glucosamine <=> UDP-N-acetyl-3-(1-carboxyvinyl)-D-glucosamine + Orthophosphate (R00660, EC 2.5.1.7). Catalysed by UDP-N-acetylglucosamine 1-carboxyvinyltransferase: murA (DOE51_00355).
6. UDP-N-acetyl-3-(1-carboxyvinyl)-D-glucosamine => UDP-N-acetylmuramate. UDP-N-acetylmuramate + NAD+ <=> UDP-N-acetyl-3-(1-carboxyvinyl)-D-glucosamine + NADH + H+ (R03191, EC 1.3.1.98). Catalysed by UDP-N-acetylmuramate dehydrogenase: DOE51_15990. Alternatively: UDP-N-acetylmuramate + NADP+ <=> UDP-N-acetyl-3-(1-carboxyvinyl)-D-glucosamine + NADPH + H+ (R03192, EC 1.3.1.98). Catalysed by UDP-N-acetylmuramate dehydrogenase: DOE51_15990.

[Reaction sequence 2]
1. alpha-D-Glucose => alpha-D-Glucose 6-phosphate. ATP + alpha-D-Glucose <=> ADP + alpha-D-Glucose 6-phosphate (R01786, EC 2.7.1.2). Catalysed by glucokinase: DOE51_03630.
2. alpha-D-Glucose 6-phosphate <=> D-Glucose 1-phosphate. D-Glucose 1-phosphate <=> alpha-D-Glucose 6-phosphate (R00959, EC 5.4.2.2). Catalysed by phosphomannomutase / phosphoglucomutase: DOE51_00065.
3. D-Glucose 1-phosphate <=> UDP-glucose. UTP + D-Glucose 1-phosphate <=> Diphosphate + UDP-glucose (R00289, EC 2.7.7.9). Catalysed by UTP--glucose-1-phosphate uridylyltransferase: galU (DOE51_18530).

[Reaction sequence 3]
1. D-Fructose 6-phosphate <=> D-Mannose 6-phosphate. D-Mannose 6-phosphate <=> D-Fructose 6-phosphate (R00772, EC 5.3.1.8). Catalysed by mannose-1-phosphate guanylyltransferase / mannose-6-phosphate isomerase: DOE51_14905.
2. D-Mannose 6-phosphate <=> D-Mannose 1-phosphate (R01818, EC 5.4.2.8). Catalysed by phosphomannomutase / phosphoglucomutase: DOE51_00065.
3. D-Mannose 1-phosphate <=> GDP-mannose. GTP + D-Mannose 1-phosphate <=> Diphosphate + GDP-mannose (R00885, EC 2.7.7.13). Catalysed by mannose-1-phosphate guanylyltransferase: DOE51_18465; mannose-1-phosphate guanylyltransferase / mannose-6-phosphate isomerase: DOE51_14905.

[Further reactions]
- N-Acetylmuramate => N-Acetylmuramic acid alpha-1-phosphate. N-Acetylmuramate + ATP <=> N-Acetylmuramic acid alpha-1-phosphate + ADP (R11024, EC 2.7.1.221). Catalysed by N-acetylmuramate 1-kinase: DOE51_18460.
- UDP-glucose => UDP-glucuronate. UDP-glucose + H2O + 2 NAD+ <=> UDP-glucuronate + 2 NADH + 2 H+ (R00286, EC 1.1.1.22). Catalysed by UDPglucose 6-dehydrogenase: DOE51_07945.
- UDP-N-acetyl-alpha-D-glucosamine <=> UDP-N-acetyl-D-mannosamine (R00420, EC 5.1.3.14). Catalysed by UDP-N-acetylglucosamine 2-epimerase (non-hydrolysing): DOE51_07800.
- N-Acetyl-D-glucosamine => N-Acetyl-alpha-D-glucosamine 1-phosphate. N-Acetyl-D-glucosamine + ATP <=> N-Acetyl-alpha-D-glucosamine 1-phosphate + ADP (R08968, EC 2.7.1.162, 2.7.1.-). Catalysed by N-acetylmuramate 1-kinase: DOE51_18460.
- Chitobiose => N-Acetyl-D-glucosamine. Chitobiose + H2O <=> 2 N-Acetyl-D-glucosamine (R00022, EC 3.2.1.52). Catalysed by beta-N-acetylhexosaminidase: DOE51_18495, DOE51_19090.
- alpha-D-Glucose 6-phosphate <=> beta-D-Fructose 6-phosphate (R02740, EC 5.3.1.9). Catalysed by glucose-6-phosphate isomerase: DOE51_03625.
- alpha-D-Glucose 6-phosphate <=> D-Fructose 6-phosphate (R13199, EC 5.3.1.9). Catalysed by glucose-6-phosphate isomerase: DOE51_03625.
- D-Glucose 1-phosphate <=> CDP-glucose. CTP + D-Glucose 1-phosphate <=> Diphosphate + CDP-glucose (R00956, EC 2.7.7.33). Catalysed by glucose-1-phosphate cytidylyltransferase: rfbF (DOE51_07835).
- D-Glucose 1-phosphate => dTDP-glucose. dTTP + D-Glucose 1-phosphate <=> Diphosphate + dTDP-glucose (R02328, EC 2.7.7.24). Catalysed by glucose-1-phosphate thymidylyltransferase: rfbA (DOE51_08875).

Name of this pathway: Amino sugar and nucleotide sugar metabolism - Bdellovibrio sp. NC01
KEGG pathway bdc00520
Class: Metabolism > Glycan biosynthesis and metabolism

[Modules complete in this genome]
- UDP-Glc biosynthesis, Glc => UDP-Glc (M00549)
- UDP-GlcNAc biosynthesis, prokaryotes, Fru-6P => UDP-GlcNAc (M00909)
- UDP-MurNAc biosynthesis, Fru-6P => UDP-MurNAc (M00995)
- GDP-Man biosynthesis, Fru-6P => GDP-Man (M01000)
